AGORA2 Acinetobacter baumannii WM99c: Reactions with no subsystem
Organism: Acinetobacter baumannii WM99c
19 reactions and 7 genes.

- ADP [cytosol] + 4 H+ [periplasm] + phosphate [cytosol] -> ATP [cytosol] + H2O [cytosol] + 3 H+ [cytosol]. ATP synthase (four protons for one ATP), periplasmatic, no gene assigned.
- 2 H+ [cytosol] + 0.5 O2 [cytosol] + Ubiquinol-8 [cytosol] -> H2O [cytosol] + 2 H+ [periplasm] + Ubiquinone-8 [cytosol]. cytochrome oxidase bd (ubiquinol-8: 2 protons), periplasmatic, no gene assigned.
- Reduced FMN + Isethionic acid + O2 -> FMN + glycolaldehyde + H2O + H+ + Sulfite in the cytosol. FMNH2-dependent monooxygenase (EC 1.14.14.5), encoded by ABWM_RS0111175.
- Reduced FMN + methanesulfonate + O2 -> formaldehyde + FMN + H2O + H+ + Sulfite in the cytosol. FMNH2-dependent monooxygenase (methanesulfonate) (EC 1.14.14.34, 1.14.14.5, 1.14.14.), encoded by ABWM_RS0111175.
- ethanesulfonate + Reduced FMN + O2 -> Acetaldehyde + FMN + H2O + H+ + Sulfite in the cytosol. FMNH2-dependent monooxygenase (ethanesulfonate), encoded by ABWM_RS0111175.
- butanesulfonate + Reduced FMN + O2 -> Butanal + FMN + H2O + H+ + Sulfite in the cytosol. FMNH2-dependent monooxygenase (butanesulfonate) (EC 1.14.14.5), encoded by ABWM_RS0111175.
- Reduced FMN + hexanesulfonate + O2 -> FMN + H2O + H+ + hexanal + Sulfite in the cytosol. FMN-dependent monooxygenase (hexanesulfonate), encoded by ABWM_RS0111175.
- Reduced FMN + O2 + sulfoacetate -> FMN + glyoxylate + H2O + H+ + Sulfite in the cytosol. FMNH2-dependent monooxygenase (sulfoacetate), encoded by ABWM_RS0111175.
- Reduced ferredoxin + NADP+ <-> Oxidized ferredoxin + H+ + NADPH in the cytosol. ferredoxin oxidoreductase (EC 1.18.1.2), encoded by ABWM_RS0114480 or ABWM_RS0100760.
- Hydrogen [cytosol] + 2 H+ [cytosol] + Ubiquinone-8 [cytosol] -> 2 H+ [periplasm] + Ubiquinol-8 [cytosol]. hydrogenase (ubiquinone-8: 2 protons), periplasmatic, no gene assigned.
- H+ + NADH + Ubiquinone-8 -> NAD+ + Ubiquinol-8 in the cytosol. NADH dehydrogenase (ubiquinone-8 ) (EC 1.6.5.3), encoded by ABWM_RS0103030 or ABWM_RS0115575.
- 4.5 H+ [cytosol] + NADH [cytosol] + Ubiquinone-8 [cytosol] -> 3.5 H+ [periplasm] + NAD+ [cytosol] + Ubiquinol-8 [cytosol]. NADH dehydrogenase (ubiquinone-8 & 3.5 protons), periplasmatic, no gene assigned.
- 2-Demethylmenaquinone 8 + H+ + NADH -> 2-Demethylmenaquinol 8 + NAD+ in the cytosol. NADH dehydrogenase (demethylmenaquinone-8 & 0 protons) (EC 1.6.5.3), encoded by ABWM_RS0103030 or ABWM_RS0115575.
- 5 H+ + 3 NADH + Nitrite -> 2 H2O + 3 NAD+ + Ammonium in the cytosol. nitrite Reductase (NADH) (EC 1.7.1.15), encoded by 945555.3.1527_49.peg or 945555.3.1528_49.peg.
- 5 H+ + 3 NADPH + Nitrite -> 2 H2O + 3 NADP+ + Ammonium in the cytosol. Nitrite reductase (NADP) (EC 1.7.1.4), encoded by 945555.3.1527_49.peg or 945555.3.1528_49.peg.
- 4 H+ [cytosol] + Menaquinol 8 [cytosol] + 0.5 O2 [cytosol] -> H2O [cytosol] + 4 H+ [periplasm] + Menaquinone 8 [cytosol]. Cytochrome oxidase, proton pump (Menaquinol), periplasmatic, no gene assigned.
- H+ + Menaquinone 8 + NADH -> Menaquinol 8 + NAD+ in the cytosol. NADH dehydrogenase (menaquinone-8 & 0 protons) (EC 1.6.5.3), encoded by ABWM_RS0103030 or ABWM_RS0115575.
- 2 H+ [cytosol] + Menaquinol 8 [cytosol] + 0.5 O2 [cytosol] -> H2O [cytosol] + 2 H+ [periplasm] + Menaquinone 8 [cytosol]. cytochrome oxidase bd (menaquinol-8: 2 protons), periplasmatic, no gene assigned.
- 0.0030965 10-Formyltetrahydrofolate + 0.0030965 2-Demethylmenaquinone 8 + 0.0030965 5-Methyltetrahydrofolate + 0.0030965 acyl carrier protein + 0.025011 Peptidoglycan polymer (n subunits) + 0.0030965 Adenosylcobalamin + 0.42793 L-alanine + 0.0030965 S-Adenosyl-L-methionine + 0.2467 L-arginine + 0.20083 L-asparagine + 0.20083 L-aspartate + 40.1102 ATP + 0.0030965 calcium(2+) + 0.0030965 Chloride + 0.010648 cardiolipin (tetraoctadecanoyl, n-C18:0) + 0.010648 cardiolipin (14-methyl-hexadecanoyl, anteiso-C17) + 0.010648 cardiolipin (15-methyl-hexadecanoyl, iso-C17) + 0.0030965 CoA + 0.0030965 Co2+ + 0.025011 core oligosaccharide lipid A + 0.084104 CTP + 0.0030965 Cu2+ + 0.076147 L-cysteine + 0.019515 dATP + 0.01253 dCTP + 0.01253 dGTP + DNA replication + 0.02504 dTDP-L-rhamnose + 0.019515 dTTP + 0.0030965 FAD + 0.0030965 Fe2+ + 0.0030965 Fe3+ + 0.21909 L-glutamine + 0.21909 L-glutamate + 0.50987 Glycine + 0.0030965 Reduced glutathione + 0.13541 GTP + 35.5403 H2O + 0.079264 L-histidine + 0.2418 L-isoleucine + 0.0030965 potassium + 0.02504 KDO(2)-lipid IV(A) with laurate + 0.37539 L-leucine + 0.28544 L-lysine + 0.1278 L-methionine + 0.0030965 magnesium + 0.0030965 Mn2+ + 0.0030965 Menaquinone 8 + 0.0030965 NAD+ + 0.0030965 NADP+ + 0.010648 phosphatidylethanolamine (dioctadecanoyl, n-C18:0) + 0.010648 Phosphatidylethanolamine (14-methyl-hexadecanoyl, anteiso-C17) + 0.010648 Phosphatidylethanolamine (15-methyl-hexadecanoyl, iso-C17) + 0.010648 Phosphatidylglycerol (dioctadecanoyl, n-C18:0) + 0.010648 Phosphatidylglycerol (14-methyl-hexadecanoyl, anteiso-C17) + 0.010648 Phosphatidylglycerol (15-methyl-hexadecanoyl, iso-C17) + 0.15452 L-phenylalanine + 0.0030965 Protoheme + 0.18435 L-proline + Protein biosynthesis + 0.0030965 Putrescine + 0.0030965 Pyridoxal 5-phosphate + 0.0030965 Ubiquinone-8 + 0.0030965 Riboflavin + RNA transcription + 0.17946 L-serine + 0.0030965 Siroheme + 0.0030965 sulfate + 0.0030965 Spermidine + 0.0030965 5,6,7,8-Tetrahydrofolate + 0.0030965 Thiamine diphosphate + 0.21107 L-threonine + 0.047202 L-tryptophan + 0.12068 L-tyrosine + 0.025011 Undecaprenyl diphosphate + 0.090832 UTP + 0.35223 L-valine + 0.0030965 Zinc -> 0.025011 Peptidoglycan polymer (n-1 subunits) + 40 ADP + 0.0030965 apoprotein + Produced biomass + 0.0030965 Cobinamide + 0.0030965 5,6-Dimethylbenzimidazole + 40 H+ + 39.9969 phosphate + 0.48461 Diphosphate in the cytosol. bio1, no gene assigned.